One subsystem of Ecoli2011-iJO1366 (ankueken/network_reduction_by_balanced_complexes), a genome-scale metabolic model of an organism or community that the file does not name: 15 reactions.
The model file names no subsystems; reactions are grouped by the subsystem or pathway that their identifiers have in BiGG, VMH, KEGG or MetaCyc, so a group may be only a fragment of its pathway.

1. Glycerate kinase, EC 2.7.1.165, 2.7.1.31
   ATP C10H12N5O13P3 + (R)-Glycerate → D-Glycerate 2-phosphate + ADP C10H12N5O10P2 + H+  (cytosol)

2. Phosphoglycerate dehydrogenase, EC 1.1.1.95
   3-Phospho-D-glycerate + NAD+ → 3-Phosphohydroxypyruvate + H+ + NADH  (cytosol)

3. Phosphoserine transaminase, EC 2.6.1.52
   3-Phosphohydroxypyruvate + glu-L → 2-Oxoglutarate + pser-L  (cytosol)

4. Phosphoserine phosphatase (L-serine), EC 3.1.3.3
   H2O + pser-L → Phosphate + ser-L  (cytosol)

5. Glycine hydroxymethyltransferase, reversible, EC 2.1.2.1
   ser-L + 5,6,7,8-Tetrahydrofolate → Glycine + H2O + 5,10-Methylenetetrahydrofolate  (cytosol)

6. Glycine C-acetyltransferase, EC 2.3.1.29, 2.3.1.37
   Acetyl-CoA + Glycine → L-2-Amino-3-oxobutanoate + CoA  (cytosol)

7. Glycine C-acetyltransferase, EC 2.3.1.29, 2.3.1.37
   L-2-Amino-3-oxobutanoate + CoA → Acetyl-CoA + Glycine  (cytosol)

8. Glycine hydroxymethyltransferase, reversible, EC 2.1.2.1
   Glycine + H2O + 5,10-Methylenetetrahydrofolate → ser-L + 5,6,7,8-Tetrahydrofolate  (cytosol)

9. L-serine dehydrogenase, EC 1.1.1.276
   NADP+ + ser-L → 2-Aminomalonate semialdehyde + H+ + NADPH  (cytosol)

10. D-serine dehydrogenase
   2-Aminomalonate semialdehyde + H+ + NADPH → NADP+ + ser-D  (cytosol)

11. D-serine dehydrogenase
   NADP+ + ser-D → 2-Aminomalonate semialdehyde + H+ + NADPH  (cytosol)

12. L-serine dehydrogenase, EC 1.1.1.276
   2-Aminomalonate semialdehyde + H+ + NADPH → NADP+ + ser-L  (cytosol)

13. L-serine deaminase, EC 4.3.1.15, 4.3.1.17, 4.3.1.19
   ser-L → Ammonium + Pyruvate  (cytosol)

14. D-serine deaminase, EC 4.3.1.18
   ser-D → Ammonium + Pyruvate  (cytosol)

15. L-threonine dehydrogenase, EC 1.1.1.103
   NAD+ + thr-L → L-2-Amino-3-oxobutanoate + H+ + NADH  (cytosol)

Subsystem: Glycine and Serine Metabolism